SRR9275068.asm1 (Gibbons-Lab/2021_microbiome_course_data): Transport
Organism: an organism or community that the file does not name
157 reactions and 104 genes.
The model file names no subsystems; reactions are grouped by the subsystem or pathway that their identifiers have in BiGG, VMH, KEGG or MetaCyc, so a group may be only a fragment of its pathway.

reaction | equation | compartment | EC | gene rule | PMID
3 methylbutanoic acid transport H symport | 3 methylbutanoic acid [cytosol] + H+ [cytosol] <-> 3 methylbutanoic acid [extracellular space] + H+ [extracellular space] | several | - | - | -
MNXR68734 | 4-Hydroxy-benzyl alcohol [extracellular space] <-> 4-Hydroxy-benzyl alcohol [cytosol] | several | - | - | -
Trans-4-Hydroxy-L-proline transport (transport mechanism unknown - evidence from biolog data) | Trans 4 Hydroxy L proline [extracellular space] <-> Trans 4 Hydroxy L proline [cytosol] | several | - | - | -
5 Methylthio D ribose transport inout via proton symport | 5-Methylthio-D-ribose [extracellular space] + H+ [extracellular space] -> 5-Methylthio-D-ribose [cytosol] + H+ [cytosol] | several | - | - | -
L arabinitol transport via passive diffusion | L Arabinitol [extracellular space] <-> L Arabinitol [cytosol] | several | - | - | -
Acetoacetate transport (transport mechanism unknown - evidence from biolog data) | Acetoacetate [extracellular space] <-> Acetoacetate [cytosol] | several | - | - | -
N-Acetyl-D-glucosamine transport via PEP:Pyr PTS | N-Acetyl-D-glucosamine [extracellular space] + Phosphoenolpyruvate [cytosol] -> N-Acetyl-D-glucosamine 6-phosphate [cytosol] + Pyruvate [cytosol] | several | - | k141_36_48 or k141_38_16 or (k141_36_48 and k141_38_16) | -
Galactose transport via PTS | D-Galactose [extracellular space] + Phosphoenolpyruvate [cytosol] <-> D-Galactose 6-phosphate [cytosol] + Pyruvate [cytosol] | several | - | k141_36_48 | -
L-alanine transport via ABC system | L-Alanine [extracellular space] + ATP [cytosol] + H2O [cytosol] -> ADP [cytosol] + L-Alanine [cytosol] + H+ [cytosol] + Phosphate [cytosol] | several | - | k141_14_16 or k141_33_5 or k141_56_41 or k141_9_22 or (k141_12_11 and k141_12_12) | -
ARBT6Pt | Arbutin 6-phosphate [extracellular space] <-> Arbutin 6-phosphate [cytosol] | several | - | - | -
Arbutin transport via PEPPyr PTS | Arbutin [extracellular space] + Phosphoenolpyruvate [cytosol] -> Arbutin 6-phosphate [cytosol] + Pyruvate [cytosol] | several | - | k141_36_48 or (k141_36_48 and k141_38_16) | -
L-arabinose transport via ABC system | L-Arabinose [extracellular space] + ATP [cytosol] + H2O [cytosol] -> ADP [cytosol] + L-Arabinose [cytosol] + H+ [cytosol] + Phosphate [cytosol] | several | 3.6.3.17 | k141_11_14 or (k141_36_11 and k141_39_207 and k141_58_120) | -
L-arabinose transport via proton symport | L-Arabinose [extracellular space] + H+ [extracellular space] -> L-Arabinose [cytosol] + H+ [cytosol] | several | - | k141_36_11 or k141_38_17 | -
L asparagine reversible transport via proton symport | L-Asparagine [extracellular space] + H+ [extracellular space] -> L-Asparagine [cytosol] + H+ [cytosol] | several | - | k141_31_124 | -
L-aspartate transport via ABC system | L-Aspartate [extracellular space] + ATP [cytosol] + H2O [cytosol] -> ADP [cytosol] + L-Aspartate [cytosol] + H+ [cytosol] + Phosphate [cytosol] | several | 3.6.3.21 | k141_14_16 or k141_33_5 or k141_56_41 or k141_9_22 or (k141_14_16 and k141_56_41) | -
L aspartate reversible transport via proton symport | L-Aspartate [extracellular space] + H+ [extracellular space] -> L-Aspartate [cytosol] + H+ [cytosol] | several | - | k141_31_124 | -
Beta Alanine transport in via proton symport | Beta-Alanine [extracellular space] + H+ [extracellular space] -> Beta-Alanine [cytosol] + H+ [cytosol] | several | - | k141_31_163 | -
Biotin ABC transporter | ATP [cytosol] + Biotin [extracellular space] + H2O [cytosol] -> ADP [cytosol] + Biotin [cytosol] + H+ [cytosol] + Phosphate [cytosol] | several | - | k141_56_7 | -
Benzaldehyde transport | Benzaldehyde [cytosol] <-> Benzaldehyde [extracellular space] | several | - | - | -
Calcium efflux  via ABC system | ATP [cytosol] + Calcium [cytosol] + H2O [cytosol] -> ADP [cytosol] + Calcium [extracellular space] + H+ [cytosol] + Phosphate [cytosol] | several | 3.6.3.8 | k141_13_1 | -
Cadmium transport out via ABC system | ATP [cytosol] + Cadmium [cytosol] + H2O [cytosol] -> ADP [cytosol] + Cadmium [extracellular space] + H+ [cytosol] + Phosphate [cytosol] | several | 3.6.3.3, 3.6.3.46 | k141_13_118 | -
Cellobiose transport via ATP transporter | ATP [cytosol] + Cellobiose [extracellular space] + H2O [cytosol] -> ADP [cytosol] + Cellobiose [cytosol] + H+ [cytosol] + Phosphate [cytosol] | several | - | k141_32_17 and k141_53_65 and k141_58_53 | -
Choline transport via ABC system | ATP [cytosol] + Choline [extracellular space] + H2O [cytosol] -> ADP [cytosol] + Choline [cytosol] + H+ [cytosol] + Phosphate [cytosol] | several | - | k141_31_55 and k141_36_20 and k141_55_9 | -
Cresol transport via diffusion | 4-Cresol [cytosol] -> 4-Cresol [extracellular space] | several | - | - | -
L-cysteine transport via ABC system | ATP [cytosol] + L-Cysteine [extracellular space] + H2O [cytosol] -> ADP [cytosol] + L-Cysteine [cytosol] + H+ [cytosol] + Phosphate [cytosol] | several | 3.6.3.21 | k141_14_16 or k141_33_5 or k141_56_41 or k141_9_22 or (k141_56_41 and k141_56_43) | -
Major Facilitator(MFS) TCDB:2.A.1.14.6 | Chloride [extracellular space] <-> Chloride [cytosol] | several | - | - | -
D-alanine transport via proton symport | D-Alanine [extracellular space] + H+ [extracellular space] -> D-Alanine [cytosol] + H+ [cytosol] | several | - | k141_9_20 or k141_9_24 | -
Dextrin transport in via proton symport | Dextrin [extracellular space] + H+ [extracellular space] -> Dextrin [cytosol] + H+ [cytosol] | several | - | - | -
Dipeptide transport via ABC system  ala asp | Ala L asp L [extracellular space] + ATP [cytosol] + H2O [cytosol] -> ADP [cytosol] + Ala L asp L [cytosol] + H+ [cytosol] + Phosphate [cytosol] | several | - | k141_58_101 and k141_58_55 and k141_58_56 | -
Dipeptide transport via ABC system  gly glu | ATP [cytosol] + Gly glu L [extracellular space] + H2O [cytosol] -> ADP [cytosol] + Gly glu L [cytosol] + H+ [cytosol] + Phosphate [cytosol] | several | - | k141_58_101 and k141_58_55 and k141_58_56 | -
Dipeptide transport via ABC system  met ala | ATP [cytosol] + H2O [cytosol] + Met L ala L C8H16N2O3S [extracellular space] -> ADP [cytosol] + H+ [cytosol] + Met L ala L C8H16N2O3S [cytosol] + Phosphate [cytosol] | several | - | k141_58_101 and k141_58_55 and k141_58_56 | -
Dipeptide transport via ABC system  gly asp | ATP [cytosol] + Gly asp L [extracellular space] + H2O [cytosol] -> ADP [cytosol] + Gly asp L [cytosol] + H+ [cytosol] + Phosphate [cytosol] | several | - | k141_58_101 and k141_58_55 and k141_58_56 | -
Dipeptide transport via ABC system  gly pro L | ATP [cytosol] + Gly pro L C7H12N2O3 [extracellular space] + H2O [cytosol] -> ADP [cytosol] + Gly pro L C7H12N2O3 [cytosol] + H+ [cytosol] + Phosphate [cytosol] | several | - | k141_58_101 and k141_58_55 and k141_58_56 | -
Dipeptide transport via ABC system  cgly | ATP [cytosol] + Cys Gly [extracellular space] + H2O [cytosol] -> ADP [cytosol] + Cys Gly [cytosol] + H+ [cytosol] + Phosphate [cytosol] | several | - | k141_58_101 and k141_58_55 and k141_58_56 | -
Dipeptide transport via ABC system  ala glu | Ala L glu L [extracellular space] + ATP [cytosol] + H2O [cytosol] -> ADP [cytosol] + Ala L glu L [cytosol] + H+ [cytosol] + Phosphate [cytosol] | several | - | k141_58_101 and k141_58_55 and k141_58_56 | -
Dipeptide transport via ABC system  gly asn | ATP [cytosol] + Gly asn L [extracellular space] + H2O [cytosol] -> ADP [cytosol] + Gly asn L [cytosol] + H+ [cytosol] + Phosphate [cytosol] | several | - | k141_58_101 and k141_58_55 and k141_58_56 | -
5-Deoxy-D-ribose transport by diffusion | 5'-deoxyribose [cytosol] -> 5'-deoxyribose [extracellular space] | several | - | - | -
D-serine transport via proton symport | H+ [extracellular space] + D-Serine [extracellular space] -> H+ [cytosol] + D-Serine [cytosol] | several | - | k141_9_20 or k141_9_24 | -
1-deoxy-d-xyluose transport | 1-deoxy-D-xylulose [extracellular space] <-> 1-deoxy-D-xylulose [periplasm] | several | - | - | -
Iron (II) transport via ABC system | ATP [cytosol] + Fe2+ [extracellular space] + H2O [cytosol] -> ADP [cytosol] + Fe2+ [cytosol] + H+ [cytosol] + Phosphate [cytosol] | several | - | k141_31_135 or k141_39_39 or k141_53_76 | -
Iron (III) transport via ABC system | ATP [cytosol] + Iron (Fe3+) [extracellular space] + H2O [cytosol] -> ADP [cytosol] + Iron (Fe3+) [cytosol] + H+ [cytosol] + Phosphate [cytosol] | several | 3.6.3.30 | k141_31_135 or k141_32_21 or k141_36_182 or k141_39_80 or k141_46_48 | -
Ferric iron uptake, plasma membrane | Iron (Fe3+) [extracellular space] <-> Iron (Fe3+) [cytosol] | several | - | k141_20_5 | -
Iron  III  dicitrate transport via ABC system | ATP [cytosol] + 2 Citrate [extracellular space] + Iron (Fe3+) [extracellular space] + H2O [cytosol] -> ADP [cytosol] + 2 Citrate [cytosol] + Iron (Fe3+) [cytosol] + H+ [cytosol] + Phosphate [cytosol] | several | - | k141_39_39 or k141_46_37 or k141_56_31 | -
D-fructose transport via PEP:Pyr PTS | D-Fructose [extracellular space] + Phosphoenolpyruvate [cytosol] -> D-Fructose 1-phosphate [cytosol] + Pyruvate [cytosol] | several | - | k141_36_48 | -
D-fructose transport in via proton symport (periplasm) | D-Fructose [periplasm] + H+ [periplasm] -> D-Fructose [cytosol] + H+ [cytosol] | several | - | k141_38_17 | -
Galactitol transport via PEP:Pyr PTS | Galactitol [extracellular space] + Phosphoenolpyruvate [cytosol] -> Galactitol 1-phosphate [cytosol] + Pyruvate [cytosol] | several | - | k141_36_48 | -
D-galactose transport via ABC system | ATP [cytosol] + D-Galactose [extracellular space] + H2O [cytosol] -> ADP [cytosol] + D-Galactose [cytosol] + H+ [cytosol] + Phosphate [cytosol] | several | 3.6.3.17 | k141_14_4 or k141_38_9 | -
D galactose transport in via proton symport | D-Galactose [extracellular space] + H+ [extracellular space] -> D-Galactose [cytosol] + H+ [cytosol] | several | - | k141_38_17 or k141_39_18 | -
D-glucosamine transport via PEP:Pyr PTS | D-Glucosamine [extracellular space] + Phosphoenolpyruvate [cytosol] -> D-Glucosamine 6-phosphate [cytosol] + Pyruvate [cytosol] | several | - | k141_36_48 or k141_38_16 | -
D-glucose transport via ABC system | ATP [cytosol] + D-Glucose [extracellular space] + H2O [cytosol] -> ADP [cytosol] + D-Glucose [cytosol] + H+ [cytosol] + Phosphate [cytosol] | several | 3.6.3.17 | k141_38_9 or (k141_13_6 and k141_58_121) or (k141_24_10 and k141_36_12) or (k141_11_14 and k141_13_6 and k141_58_120 and k141_58_121) | -
D-glucose transport via PEP:Pyr PTS | D-Glucose [extracellular space] + Phosphoenolpyruvate [cytosol] -> D-Glucose 6-phosphate [cytosol] + Pyruvate [cytosol] | several | - | k141_36_48 or k141_38_16 or (k141_36_48 and k141_38_16) | -
L-glutamine transport via ABC system | ATP [cytosol] + L-Glutamine [extracellular space] + H2O [cytosol] -> ADP [cytosol] + L-Glutamine [cytosol] + H+ [cytosol] + Phosphate [cytosol] | several | 3.6.3.21 | k141_14_16 or k141_33_5 or k141_39_176 or k141_56_41 or k141_9_22 or (k141_14_15 and k141_39_176) or (k141_14_16 and k141_33_6) or (k141_33_5 and k141_56_42) or (k141_14_14 and k141_14_15 and k141_14_16 and k141_56_41) or (k141_56_41 and k141_56_42 and k141_56_43 and k141_56_44) | -
Glucan transport via ATP transporter | ATP [cytosol] + Beta-1,3/1,4-glucan (Barley, n=6, Glc beta1->3,4 Glc) [extracellular space] + H2O [cytosol] -> ADP [cytosol] + Beta-1,3/1,4-glucan (Barley, n=6, Glc beta1->3,4 Glc) [cytosol] + H+ [cytosol] + Phosphate [cytosol] | several | - | - | -
Glucan transport via ATP transporter | ATP [cytosol] + Beta-1,3/1,4-glucan (Barley, n=4, Glc beta1->3,4 Glc) [extracellular space] + H2O [cytosol] -> ADP [cytosol] + Beta-1,3/1,4-glucan (Barley, n=4, Glc beta1->3,4 Glc) [cytosol] + H+ [cytosol] + Phosphate [cytosol] | several | - | - | -
L-glutamate transport via ABC system | ATP [cytosol] + L-Glutamate [extracellular space] + H2O [cytosol] -> ADP [cytosol] + L-Glutamate [cytosol] + H+ [cytosol] + Phosphate [cytosol] | several | 3.6.3.21 | k141_14_16 or k141_33_5 or k141_56_41 or k141_9_22 or (k141_14_16 and k141_33_6) or (k141_14_16 and k141_56_41) | -
L glutamate transport via proton symport  reversible | L-Glutamate [extracellular space] + H+ [extracellular space] -> L-Glutamate [cytosol] + H+ [cytosol] | several | - | k141_31_124 | -
Sn-Glycerol 3-phosphate transport via ABC system | ATP [cytosol] + Glycerol 3-phosphate [extracellular space] + H2O [cytosol] -> ADP [cytosol] + Glycerol 3-phosphate [cytosol] + H+ [cytosol] + Phosphate [cytosol] | several | 3.6.3.20 | (k141_36_12 and k141_9_32) or (k141_13_6 and k141_36_12 and k141_9_32) | -
Glycine transport via ABC system | ATP [cytosol] + Glycine [periplasm] + H2O [cytosol] -> ADP [cytosol] + Glycine [cytosol] + H+ [cytosol] + Phosphate [cytosol] | several | - | (k141_14_14 and k141_14_16 and k141_56_42) or (k141_12_10 and k141_12_11 and k141_12_12 and k141_12_14 and k141_12_9) | -
Glutathione transport | ATP [cytosol] + Reduced glutathione [extracellular space] + H2O [cytosol] -> ADP [cytosol] + Reduced glutathione [cytosol] + H+ [cytosol] + Phosphate [cytosol] | several | - | k141_58_101 or (k141_14_16 and k141_56_41) or (k141_56_41 and k141_56_43) or (k141_58_101 and k141_58_54) or (k141_58_101 and k141_58_55) or (k141_39_202 and k141_39_203 and k141_58_101) or (k141_58_101 and k141_58_54 and k141_58_55) | -
H2s transport (diffusion) | Hydrogen sulfide [cytosol] <-> Hydrogen sulfide [extracellular space] | several | - | none (spontaneous) | -
Hydrogen transport | Hydrogen [cytosol] <-> Hydrogen [extracellular space] | several | - | - | -
Hexanesulfonate transport via ABC system | ATP [cytosol] + H2O [cytosol] + Hexanesulfonate [extracellular space] -> ADP [cytosol] + H+ [cytosol] + Hexanesulfonate [cytosol] + Phosphate [cytosol] | several | - | k141_11_32 | -
L-histidine transport via ABC system | ATP [cytosol] + H2O [cytosol] + L-Histidine [extracellular space] -> ADP [cytosol] + H+ [cytosol] + L-Histidine [cytosol] + Phosphate [cytosol] | several | 3.6.3.21 | k141_14_16 or k141_33_5 or k141_56_41 or k141_9_22 | -
L histidine reversible transport via proton symport | H+ [extracellular space] + L-Histidine [extracellular space] -> H+ [cytosol] + L-Histidine [cytosol] | several | - | k141_31_163 | -
Hydroxymethl pyrimidine phosphate ABC transport | 4-Amino-5-hydroxymethyl-2-methylpyrimidine [extracellular space] + ATP [cytosol] + H2O [cytosol] -> 4-Amino-5-hydroxymethyl-2-methylpyrimidine [cytosol] + ADP [cytosol] + H+ [cytosol] + Phosphate [cytosol] | several | - | k141_39_112 | -
Indoleacetaldehyde transport  extracellular | Indole 3 acetaldehyde [cytosol] <-> Indole 3 acetaldehyde [extracellular space] | several | - | - | -
L-isoleucine transport via ABC system | ATP [cytosol] + H2O [cytosol] + L-Isoleucine [extracellular space] -> ADP [cytosol] + H+ [cytosol] + L-Isoleucine [cytosol] + Phosphate [cytosol] | several | - | k141_14_16 or k141_33_5 or k141_56_41 or k141_9_22 or (k141_12_11 and k141_12_12) | -
L isoleucine reversible transport via proton symport | H+ [extracellular space] + L-Isoleucine [extracellular space] -> H+ [cytosol] + L-Isoleucine [cytosol] | several | - | k141_31_79 or k141_46_56 or (k141_46_56 and k141_46_57) | -
Myo-Inositol transport (transport mechanism unknown - evidence from biolog data) | Myo-Inositol [extracellular space] <-> Myo-Inositol [cytosol] | several | - | - | -
Inositol transport in via ABC transport | ATP [cytosol] + H2O [cytosol] + Myo-Inositol [extracellular space] -> ADP [cytosol] + H+ [cytosol] + Myo-Inositol [cytosol] + Phosphate [cytosol] | several | - | k141_13_6 | -
Inositol transport in via proton symport | H+ [extracellular space] + Myo-Inositol [extracellular space] -> H+ [cytosol] + Myo-Inositol [cytosol] | several | - | k141_38_17 or k141_58_63 | -
Lactose transport via ABC system (import) | ATP [cytosol] + H2O [cytosol] + Lactose [extracellular space] -> ADP [cytosol] + H+ [cytosol] + Lactose [cytosol] + Phosphate [cytosol] | several | - | (k141_24_10 and k141_36_12) or (k141_39_213 and k141_9_32) | -
L-leucine transport via ABC system | ATP [cytosol] + H2O [cytosol] + L-Leucine [extracellular space] -> ADP [cytosol] + H+ [cytosol] + L-Leucine [cytosol] + Phosphate [cytosol] | several | - | k141_14_16 or k141_33_5 or k141_56_41 or k141_9_22 or (k141_12_11 and k141_12_12) | -
L-leucine transport in via sodium symport | L-Leucine [periplasm] + Sodium [periplasm] <-> L-Leucine [cytosol] + Sodium [cytosol] | several | - | k141_31_79 | -
L leucine reversible transport via proton symport | H+ [extracellular space] + L-Leucine [extracellular space] -> H+ [cytosol] + L-Leucine [cytosol] | several | - | k141_31_79 or k141_39_192 or k141_46_56 or (k141_46_56 and k141_46_57) | -
Lipoate transport via proton symport | H+ [extracellular space] + Lipoate [extracellular space] -> H+ [cytosol] + Lipoate [cytosol] | several | - | k141_33_49 | -
Laminoribiose transport via ABC-transporter | ATP [cytosol] + H2O [cytosol] + Laminaribiose [extracellular space] -> ADP [cytosol] + H+ [cytosol] + Laminaribiose [cytosol] + Phosphate [cytosol] | several | - | k141_38_9 | -
MALTHPabc | ATP [cytosol] + H2O [cytosol] + Maltoheptaose [extracellular space] -> ADP [cytosol] + H+ [cytosol] + Maltoheptaose [cytosol] + Phosphate [cytosol] | several | - | k141_13_6 and k141_58_121 | -
Maltohexaose transport via ABC system | ATP [cytosol] + H2O [cytosol] + Maltohexaose [extracellular space] -> ADP [cytosol] + H+ [cytosol] + Maltohexaose [cytosol] + Phosphate [cytosol] | several | - | k141_13_6 and k141_36_11 and k141_36_12 and k141_39_207 | -
Maltotriose transport via ABC system | ATP [cytosol] + H2O [cytosol] + Maltotriose [extracellular space] -> ADP [cytosol] + H+ [cytosol] + Maltotriose [cytosol] + Phosphate [cytosol] | several | 3.6.3 | k141_36_12 or k141_38_9 or (k141_13_6 and k141_36_11 and k141_36_12 and k141_39_207) | -
Maltose transport via ABC system | ATP [cytosol] + H2O [cytosol] + Maltose [extracellular space] -> ADP [cytosol] + H+ [cytosol] + Maltose [cytosol] + Phosphate [cytosol] | several | 3.6.3.19 | k141_13_6 or k141_36_12 or k141_38_9 or (k141_13_6 and k141_58_121) or (k141_24_10 and k141_24_11) or (k141_24_10 and k141_36_12) or (k141_36_11 and k141_36_12) or (k141_36_12 and k141_58_121) or (k141_36_11 and k141_36_12 and k141_39_207) or (k141_11_14 and k141_13_6 and k141_58_120 and k141_58_121) | -
Maltose transport via PEP:Pyr PTS | Maltose [extracellular space] + Phosphoenolpyruvate [cytosol] -> Maltose 6'-phosphate [cytosol] + Pyruvate [cytosol] | several | - | k141_36_48 or k141_38_16 | -
D-Malate transport (transport mechanism unknown - evidence from biolog data) | D-Malate [extracellular space] <-> D-Malate [cytosol] | several | - | - | -
D-mannose transport via PEP:Pyr PTS | D-Mannose [extracellular space] + Phosphoenolpyruvate [cytosol] -> D-Mannose 6-phosphate [cytosol] + Pyruvate [cytosol] | several | - | k141_36_48 | -
Melibiose transport via ABC system (import) | ATP [cytosol] + H2O [cytosol] + Melibiose [extracellular space] -> ADP [cytosol] + H+ [cytosol] + Melibiose [cytosol] + Phosphate [cytosol] | several | - | k141_38_9 | -
D-methionine transport via ABC system | ATP [cytosol] + H2O [cytosol] + D-Methionine [extracellular space] -> ADP [cytosol] + H+ [cytosol] + D-Methionine [cytosol] + Phosphate [cytosol] | several | - | k141_55_8 or (k141_36_215 and k141_55_8) or (k141_55_8 and k141_55_9) or (k141_14_16 and k141_33_6 and k141_56_41) or (k141_55_7 and k141_55_8 and k141_55_9) | -
L-Methionine S-oxide transport via ABC system | ATP [cytosol] + H2O [cytosol] + L-Methionine Sulfoxide [extracellular space] -> ADP [cytosol] + H+ [cytosol] + L-Methionine Sulfoxide [cytosol] + Phosphate [cytosol] | several | - | k141_55_9 or (k141_55_7 and k141_55_9) | -
L-Methionine R-oxide transport via ABC system | ATP [cytosol] + H2O [cytosol] + L-methionine-R-sulfoxide [extracellular space] -> ADP [cytosol] + H+ [cytosol] + L-methionine-R-sulfoxide [cytosol] + Phosphate [cytosol] | several | - | k141_55_9 or (k141_55_7 and k141_55_9) | -
L methionine R oxide transport via ABC system | ATP [cytosol] + H2O [cytosol] + L methionine R oxide [extracellular space] -> ADP [cytosol] + H+ [cytosol] + L methionine R oxide [cytosol] + Phosphate [cytosol] | several | - | k141_55_8 or (k141_14_16 and k141_33_6 and k141_56_41) | -
L methionine S oxide transport via ABC system | ATP [cytosol] + H2O [cytosol] + L Methionine S oxide [extracellular space] -> ADP [cytosol] + H+ [cytosol] + L Methionine S oxide [cytosol] + Phosphate [cytosol] | several | - | k141_55_8 or (k141_14_16 and k141_33_6 and k141_56_41) | -
L-methionine transport via ABC system | ATP [cytosol] + H2O [cytosol] + L-Methionine [extracellular space] -> ADP [cytosol] + H+ [cytosol] + L-Methionine [cytosol] + Phosphate [cytosol] | several | - | k141_14_16 or k141_33_5 or k141_55_8 or k141_55_9 or k141_56_41 or k141_9_22 or (k141_55_8 and k141_55_9) or (k141_14_16 and k141_33_6 and k141_56_41) or (k141_55_7 and k141_55_8 and k141_55_9) | -
Mannitol transport via PEP:Pyr PTS | D-Mannitol [extracellular space] + Phosphoenolpyruvate [cytosol] -> D-Mannitol 1-phosphate [cytosol] + Pyruvate [cytosol] | several | - | k141_36_48 | -
Methanesulfonate transport via ABC system | ATP [cytosol] + H2O [cytosol] + Methanesulfonate [extracellular space] -> ADP [cytosol] + H+ [cytosol] + Methanesulfonate [cytosol] + Phosphate [cytosol] | several | - | k141_11_32 | -
Nickel transport via ABC system | ATP [cytosol] + H2O [cytosol] + Nickel [extracellular space] -> ADP [cytosol] + H+ [cytosol] + Nickel [cytosol] + Phosphate [cytosol] | several | 3.6.3.24 | k141_55_8 or k141_58_103 or (k141_39_200 and k141_58_103 and k141_58_54) | -
OXAt_1 | Oxalate [extracellular space] <-> Oxalate [cytosol] | several | - | - | -
L phenylalanine reversible transport via proton symport | H+ [extracellular space] + L-Phenylalanine [extracellular space] -> H+ [cytosol] + L-Phenylalanine [cytosol] | several | - | k141_9_20 or (k141_8_38 and k141_9_24) | -
Phosphate transport via ABC system | ATP [cytosol] + H2O [cytosol] + Phosphate [extracellular space] -> ADP [cytosol] + H+ [cytosol] + 2 Phosphate [cytosol] | several | 3.6.3.27 | k141_36_214 or k141_36_215 or k141_36_216 or (k141_36_214 and k141_36_216) or (k141_36_215 and k141_36_216) or (k141_36_213 and k141_36_215 and k141_36_216) or (k141_36_214 and k141_36_215 and k141_36_216) or (k141_36_213 and k141_36_214 and k141_36_215 and k141_36_216) | -
Propanoyl phosphate transport (transport mechanism unknown - evidence from biolog data) | Propanoyl phosphate [extracellular space] <-> Propanoyl phosphate [cytosol] | several | - | - | -
Diphosphate transport in via ABC system | ATP [cytosol] + H2O [cytosol] + Diphosphate [extracellular space] -> ADP [cytosol] + H+ [cytosol] + Phosphate [cytosol] + Diphosphate [cytosol] | several | - | k141_36_216 | -
Diphosphate transporter, | H+ [extracellular space] + Diphosphate [extracellular space] -> H+ [cytosol] + Diphosphate [cytosol] | several | - | k141_53_27 | -
Tripeptide Opp3 transport | ATP [cytosol] + H2O [cytosol] + Proline-histidine-glutamine tripeptide [extracellular space] -> ADP [cytosol] + H+ [cytosol] + Phosphate [cytosol] + Proline-histidine-glutamine tripeptide [cytosol] | several | - | k141_58_101 and k141_58_53 and k141_58_55 | -
L-proline transport via ABC system | ATP [cytosol] + H2O [cytosol] + L-Proline [extracellular space] -> ADP [cytosol] + H+ [cytosol] + Phosphate [cytosol] + L-Proline [cytosol] | several | - | k141_11_32 or k141_14_16 or k141_33_5 or k141_53_32 or k141_56_41 or k141_9_22 | -
Putrescine transport via ABC system | ATP [cytosol] + H2O [cytosol] + Putrescine [extracellular space] -> ADP [cytosol] + H+ [cytosol] + Phosphate [cytosol] + Putrescine [cytosol] | several | 3.6.3.31 | k141_11_19 or k141_31_59 or k141_36_182 | -
Agmatine/putrescine antiporter (periplasm) | Agmatine [periplasm] + Putrescine [cytosol] <-> Agmatine [cytosol] + Putrescine [periplasm] | several | - | k141_9_24 | -
Riboflavin transport in via proton symport | H+ [extracellular space] + Riboflavin C17H20N4O6 [extracellular space] -> H+ [cytosol] + Riboflavin C17H20N4O6 [cytosol] | several | - | k141_56_7 | -
L-Rhamnose transport (transport mechanism unknown - evidence from biolog data) | L-Rhamnose [extracellular space] <-> L-Rhamnose [cytosol] | several | - | - | -
L-rhamnose transport (ATP-dependent) | ATP [cytosol] + H2O [cytosol] + L-Rhamnose [extracellular space] -> ADP [cytosol] + H+ [cytosol] + Phosphate [cytosol] + L-Rhamnose [cytosol] | several | - | k141_58_101 and k141_58_104 and k141_58_53 | -
Tripeptide transport | ATP [cytosol] + H2O [cytosol] + Serine-glutamine-glycine tripeptide [extracellular space] -> ADP [cytosol] + H+ [cytosol] + Phosphate [cytosol] + Serine-glutamine-glycine tripeptide [cytosol] | several | - | k141_58_101 and k141_58_53 and k141_58_55 | -
L-serine transport via ABC system (periplasm) | ATP [cytosol] + H2O [cytosol] + L-Serine [periplasm] -> ADP [cytosol] + H+ [cytosol] + Phosphate [cytosol] + L-Serine [cytosol] | several | - | k141_12_10 and k141_12_11 and k141_12_12 and k141_12_14 and k141_12_9 | -
L serine reversible transport via proton symport | H+ [extracellular space] + L-Serine [extracellular space] -> H+ [cytosol] + L-Serine [cytosol] | several | - | k141_31_124 or k141_9_20 or k141_9_24 | -
SKMt2 | H+ [extracellular space] + Shikimate [extracellular space] -> H+ [cytosol] + Shikimate [cytosol] | several | - | k141_12_18 | -
Siderophore Mediated Iron Acquisition: Staphyloferrin B transport via ABC | ATP [cytosol] + H2O [cytosol] + Iron bound extracellular staphyloferrin A [extracellular space] -> ADP [cytosol] + Fe2+ [cytosol] + H+ [cytosol] + Phosphate [cytosol] + Staphyloferrin A [cytosol] | several | - | k141_39_39 | -
Siderophore Mediated Iron Acquisition: Staphyloferrin A export | ATP [cytosol] + H2O [cytosol] + Staphyloferrin A [cytosol] -> ADP [cytosol] + H+ [cytosol] + Phosphate [cytosol] + Staphyloferrin A [extracellular space] | several | - | k141_39_39 | -
Spermidine transport via ABC system | ATP [cytosol] + H2O [cytosol] + Spermidine [extracellular space] -> ADP [cytosol] + H+ [cytosol] + Phosphate [cytosol] + Spermidine [cytosol] | several | 3.6.3.31 | k141_11_19 or k141_31_59 or k141_36_182 | -
Sucrose ABC transporter (periplasm) | ATP [cytosol] + H2O [cytosol] + Sucrose [periplasm] -> ADP [cytosol] + H+ [cytosol] + Phosphate [cytosol] + Sucrose [cytosol] | several | - | k141_13_6 and k141_36_12 and k141_58_121 | -
Sucrose transport via PEP:Pyr PTS | Phosphoenolpyruvate [cytosol] + Sucrose [extracellular space] -> Pyruvate [cytosol] + Sucrose 6-phosphate [cytosol] | several | - | k141_36_48 or k141_38_16 or (k141_36_48 and k141_38_16) | -
Sulfate transport via ABC system | ATP [cytosol] + H2O [cytosol] + Sulfate [extracellular space] -> ADP [cytosol] + H+ [cytosol] + Phosphate [cytosol] + Sulfate [cytosol] | several | 3.6.3.25 | k141_36_182 or k141_39_176 | -
Sulfur diffusion | Sulfur [extracellular space] <-> Sulfur [cytosol] | several | - | none (spontaneous) | -
Tartrate/succinate antiporter | Succinate [cytosol] + L-tartrate [extracellular space] <-> Succinate [extracellular space] + L-tartrate [cytosol] | several | - | - | -
Taurine transport via ABC system | ATP [cytosol] + H2O [cytosol] + Taurine [extracellular space] -> ADP [cytosol] + H+ [cytosol] + Phosphate [cytosol] + Taurine [cytosol] | several | 3.6.3.36 | k141_11_32 or k141_31_55 | -
L threonine reversible transport via proton symport | H+ [extracellular space] + L-Threonine [extracellular space] -> H+ [cytosol] + L-Threonine [cytosol] | several | - | k141_9_20 | -
Trehalose  transport via ABC system | ATP [cytosol] + H2O [cytosol] + Trehalose [extracellular space] -> ADP [cytosol] + H+ [cytosol] + Phosphate [cytosol] + Trehalose [cytosol] | several | - | k141_36_12 or (k141_13_6 and k141_58_121) | -
Trehalose transport via PEP:Pyr PTS | Phosphoenolpyruvate [cytosol] + Trehalose [extracellular space] -> Pyruvate [cytosol] + Alpha,alpha'-Trehalose 6-phosphate [cytosol] | several | 2.7.1.69 | k141_36_48 | -
L tryptophan reversible transport via proton symport | H+ [extracellular space] + L-Tryptophan [extracellular space] -> H+ [cytosol] + L-Tryptophan [cytosol] | several | - | k141_9_20 or k141_9_24 | -
Thiosulfate transport via ABC system | ATP [cytosol] + H2O [cytosol] + Thiosulfate [extracellular space] -> ADP [cytosol] + H+ [cytosol] + Phosphate [cytosol] + Thiosulfate [cytosol] | several | 3.6.3.25 | k141_39_176 | -
L tyrosine reversible transport via proton symport | H+ [extracellular space] + L-Tyrosine [extracellular space] -> H+ [cytosol] + L-Tyrosine [cytosol] | several | - | k141_9_20 or k141_9_24 | -
Uracil transport in via proton symport | H+ [extracellular space] + Uracil [extracellular space] -> H+ [cytosol] + Uracil [cytosol] | several | - | k141_53_21 | -
L-valine transport via ABC system | ATP [cytosol] + H2O [cytosol] + L-Valine [extracellular space] -> ADP [cytosol] + H+ [cytosol] + Phosphate [cytosol] + L-Valine [cytosol] | several | - | k141_14_16 or k141_33_5 or k141_56_41 or k141_9_22 or (k141_12_11 and k141_12_12) | -
L valine reversible transport via proton symport | H+ [extracellular space] + L-Valine [extracellular space] -> H+ [cytosol] + L-Valine [cytosol] | several | - | k141_31_79 or k141_39_192 or k141_46_56 or (k141_46_56 and k141_46_57) | -
Xanthine transport in via proton symport | H+ [extracellular space] + Xanthine [extracellular space] -> H+ [cytosol] + Xanthine [cytosol] | several | - | k141_53_42 | -
Xylotriose ABC transport | ATP [cytosol] + H2O [cytosol] + Xylotriose [extracellular space] -> ADP [cytosol] + H+ [cytosol] + Phosphate [cytosol] + Xylotriose [cytosol] | several | - | k141_53_47 | -
Oligo-xylan ABC transport | ATP [cytosol] + H2O [cytosol] + Xylan (4 backbone units, 1 glcur side chain) [extracellular space] -> ADP [cytosol] + H+ [cytosol] + Phosphate [cytosol] + Xylan (4 backbone units, 1 glcur side chain) [cytosol] | several | - | k141_53_47 or (k141_32_17 and k141_58_101 and k141_58_53) | -
Xylobiose ABC transport | ATP [cytosol] + H2O [cytosol] + Xylobiose [extracellular space] -> ADP [cytosol] + H+ [cytosol] + Phosphate [cytosol] + Xylobiose [cytosol] | several | - | k141_53_47 | -
D-xylose transport via ABC system | ATP [cytosol] + H2O [cytosol] + D-Xylose [extracellular space] -> ADP [cytosol] + H+ [cytosol] + Phosphate [cytosol] + D-Xylose [cytosol] | several | - | k141_53_47 or (k141_14_3 and k141_46_31) or (k141_32_17 and k141_58_101 and k141_58_53) | -
D-xylose transport in via proton symport | H+ [extracellular space] + D-Xylose [extracellular space] -> H+ [cytosol] + D-Xylose [cytosol] | several | - | k141_36_11 or k141_38_17 | -
Facilitated diffusion | Folate [extracellular space] -> Folate [cytosol] | several | - | k141_56_7 | -
Acetoin transport via ABC system | R Acetoin [extracellular space] + ATP [cytosol] + H2O [cytosol] -> R Acetoin [cytosol] + ADP [cytosol] + H+ [cytosol] + Phosphate [cytosol] | several | - | k141_55_33 or (k141_39_174 and k141_39_176 and k141_39_80) | -
Acetoin efflux  via ABC system | R Acetoin [cytosol] + ATP [cytosol] + H2O [cytosol] -> R Acetoin [extracellular space] + ADP [cytosol] + H+ [cytosol] + Phosphate [cytosol] | several | - | k141_39_174 and k141_39_176 and k141_39_80 | -
Cadminum transport out via antiport | Cadmium [cytosol] + H+ [extracellular space] + Potassium [extracellular space] -> Cadmium [extracellular space] + H+ [cytosol] + Potassium [cytosol] | several | - | k141_58_143 | -
Potassium transport via uniport (facilitated diffusion) | Potassium [extracellular space] <-> Potassium [cytosol] | several | - | k141_13_15 | -
Ammonium transport out via K+ antiport | Potassium [cytosol] + Ammonium [extracellular space] -> Potassium [extracellular space] + Ammonium [cytosol] | several | - | k141_20_24 | -
Zinc transport out via antiport | H+ [extracellular space] + Potassium [extracellular space] + Zinc [cytosol] -> H+ [cytosol] + Potassium [cytosol] + Zinc [extracellular space] | several | - | k141_58_143 | -
Zinc transport via ABC system | ATP [cytosol] + H2O [cytosol] + Zinc [extracellular space] -> ADP [cytosol] + H+ [cytosol] + Phosphate [cytosol] + Zinc [cytosol] | several | 3.6.3.5 | k141_31_55 or k141_31_59 or k141_32_21 or k141_36_50 or k141_39_40 or k141_39_80 | -
Cobalt (Co+2) transport via diffusion (extracellular to cytoplasm) | Co2+ [cytosol] <-> Co2+ [extracellular space] | several | - | k141_31_26 | -
Cobalt transport via ABC system | ATP [cytosol] + Co2+ [extracellular space] + H2O [cytosol] -> ADP [cytosol] + Co2+ [cytosol] + H+ [cytosol] + Phosphate [cytosol] | several | - | k141_31_59 or k141_39_112 or k141_56_7 | -
Copper transport via ABC system | ATP [cytosol] + Copper [extracellular space] + H2O [cytosol] -> ADP [cytosol] + Copper [cytosol] + H+ [cytosol] + Phosphate [cytosol] | several | 3.6.3.4 | k141_36_50 | -
Copper export via ATPase | ATP [cytosol] + Copper [cytosol] + H2O [cytosol] -> ADP [cytosol] + Copper [extracellular space] + H+ [cytosol] + Phosphate [cytosol] | several | 3.6.3.4 | k141_36_50 | -
Magnesium transport via ABC system | ATP [cytosol] + H2O [cytosol] + Magnesium [extracellular space] -> ADP [cytosol] + H+ [cytosol] + Magnesium [cytosol] + Phosphate [cytosol] | several | 3.6.3.2 | k141_31_26 | -
Magnesium transport in/out via permease (no H+) | Magnesium [cytosol] <-> Magnesium [extracellular space] | several | - | k141_31_26 | -
Manganese transport via ABC system | ATP [cytosol] + H2O [cytosol] + Manganese [extracellular space] -> ADP [cytosol] + H+ [cytosol] + Manganese [cytosol] + Phosphate [cytosol] | several | 3.6.3.35 | k141_31_67 or k141_39_40 or k141_39_80 | -
T0034b | ATP [cytosol] + H2O [cytosol] + Manganese [cytosol] -> ADP [cytosol] + H+ [cytosol] + Manganese [extracellular space] + Phosphate [cytosol] | several | 3.6.3.35 | k141_39_40 | -
Manganese transport in via proton symport | H+ [extracellular space] + Manganese [extracellular space] -> H+ [cytosol] + Manganese [cytosol] | several | - | k141_11_5 | -
Mn2t | 2 H+ [extracellular space] + Manganese [cytosol] -> 2 H+ [cytosol] + Manganese [extracellular space] | several | - | k141_11_5 | -
Molybdate transport via ABC system | ATP [cytosol] + H2O [cytosol] + Molybdate [extracellular space] -> ADP [cytosol] + H+ [cytosol] + Molybdate [cytosol] + Phosphate [cytosol] | several | 3.6.3.29 | k141_56_13 | -
T06232b | ATP [cytosol] + H2O [cytosol] + Molybdate [cytosol] -> ADP [cytosol] + H+ [cytosol] + Molybdate [extracellular space] + Phosphate [cytosol] | several | 3.6.3.29 | k141_56_13 | -
D-ribose transport via ABC system | ATP [cytosol] + H2O [cytosol] + D-Ribose [extracellular space] -> ADP [cytosol] + H+ [cytosol] + Phosphate [cytosol] + D-Ribose [cytosol] | several | 3.6.3.17 | (k141_13_6 and k141_58_121) or (k141_14_1 and k141_46_32) or (k141_14_2 and k141_46_32) or (k141_24_10 and k141_36_12) or (k141_14_1 and k141_14_3 and k141_14_4) or (k141_14_1 and k141_14_4 and k141_46_32) or (k141_14_2 and k141_14_4 and k141_46_32) or (k141_11_14 and k141_13_6 and k141_58_120 and k141_58_121) | -
D ribose transport out via ABC system | ATP [cytosol] + H2O [cytosol] + D-Ribose [cytosol] -> ADP [cytosol] + H+ [cytosol] + Phosphate [cytosol] + D-Ribose [extracellular space] | several | - | k141_14_1 and k141_14_4 and k141_46_32 | -

Genes: k141_36_48, k141_38_16, k141_55_33, k141_39_174, k141_39_176, k141_39_80, k141_9_24, k141_14_16, k141_33_5, k141_56_41, k141_9_22, k141_12_11, k141_12_12, k141_11_14, k141_36_11, k141_39_207, k141_58_120, k141_38_17, k141_31_124, k141_31_163, k141_56_7, k141_13_1, k141_13_118, k141_58_143, k141_32_17, k141_53_65, k141_58_53, k141_31_55, k141_36_20, k141_55_9, k141_31_26, k141_31_59, k141_39_112, k141_56_43, k141_36_50, k141_9_20, k141_58_101, k141_58_55, k141_58_56, k141_31_135, k141_39_39, k141_53_76, k141_32_21, k141_36_182, k141_46_48, k141_20_5, k141_46_37, k141_56_31, k141_14_4, k141_38_9, k141_39_18, k141_13_6, k141_58_121, k141_24_10, k141_36_12, k141_14_15, k141_33_6, k141_56_42, k141_14_14, k141_56_44, k141_9_32, k141_12_10, k141_12_14, k141_12_9, k141_58_54, k141_39_202, k141_39_203, k141_11_32, k141_31_79, k141_46_56, k141_46_57, k141_58_63, k141_13_15, k141_39_213, k141_39_192, k141_33_49, k141_24_11, k141_55_8, k141_36_215, k141_55_7, k141_31_67, k141_39_40, k141_11_5, k141_56_13, k141_20_24, k141_58_103, k141_39_200, k141_8_38, k141_36_214, k141_36_216, k141_36_213, k141_53_27, k141_53_32, k141_11_19, k141_14_1, k141_46_32, k141_14_2, k141_14_3, k141_58_104, k141_12_18, k141_53_21, k141_53_42, k141_53_47, k141_46_31